ecModel_batch (SysBioChalmers/EnzymeConstrained_humanModels): Estrogen metabolism (part 4 of 5)
Organism: Homo sapiens
800 reactions and 32 genes.

reaction | equation | compartment | EC | gene rule | PMID
HMR_2085No2: (No2) | 2.8935e-08 prot_P09211 [extracellular] + pmet_HMR_2085 [endoplasmic reticulum] => estrone-3,4-quinone [endoplasmic reticulum] + GSH [endoplasmic reticulum] | several | - | GSTP1 | -
HMR_2085No3: (No3) | 2.8935e-08 prot_Q99735 [extracellular] + pmet_HMR_2085 [endoplasmic reticulum] => estrone-3,4-quinone [endoplasmic reticulum] + GSH [endoplasmic reticulum] | several | - | MGST2 | -
HMR_2085No4: (No4) | 2.8935e-08 prot_O43708 [extracellular] + pmet_HMR_2085 [endoplasmic reticulum] => estrone-3,4-quinone [endoplasmic reticulum] + GSH [endoplasmic reticulum] | several | - | GSTZ1 | -
HMR_2085No5: (No5) | 2.8935e-08 prot_P0CG30 [extracellular] + pmet_HMR_2085 [endoplasmic reticulum] => estrone-3,4-quinone [endoplasmic reticulum] + GSH [endoplasmic reticulum] | several | - | GSTT2B | -
HMR_2085No6: (No6) | 2.8935e-08 prot_P09488 [extracellular] + pmet_HMR_2085 [endoplasmic reticulum] => estrone-3,4-quinone [endoplasmic reticulum] + GSH [endoplasmic reticulum] | several | - | GSTM1 | -
HMR_2085No7: (No7) | 2.8935e-08 prot_P21266 [extracellular] + pmet_HMR_2085 [endoplasmic reticulum] => estrone-3,4-quinone [endoplasmic reticulum] + GSH [endoplasmic reticulum] | several | - | GSTM3 | -
HMR_2085No8: (No8) | 2.8935e-08 prot_O14880 [extracellular] + pmet_HMR_2085 [endoplasmic reticulum] => estrone-3,4-quinone [endoplasmic reticulum] + GSH [endoplasmic reticulum] | several | - | MGST3 | -
HMR_2085No9: (No9) | 2.8935e-08 prot_P78417 [extracellular] + pmet_HMR_2085 [endoplasmic reticulum] => estrone-3,4-quinone [endoplasmic reticulum] + GSH [endoplasmic reticulum] | several | - | GSTO1 | -
HMR_2085No10: (No10) | 2.8935e-08 prot_Q03013 [extracellular] + pmet_HMR_2085 [endoplasmic reticulum] => estrone-3,4-quinone [endoplasmic reticulum] + GSH [endoplasmic reticulum] | several | - | GSTM4 | -
HMR_2085No11: (No11) | 2.8935e-08 prot_O15217 [extracellular] + pmet_HMR_2085 [endoplasmic reticulum] => estrone-3,4-quinone [endoplasmic reticulum] + GSH [endoplasmic reticulum] | several | - | GSTA4 | -
HMR_2085No12: (No12) | 2.8935e-08 prot_Q9Y2Q3 [extracellular] + pmet_HMR_2085 [endoplasmic reticulum] => estrone-3,4-quinone [endoplasmic reticulum] + GSH [endoplasmic reticulum] | several | - | GSTK1 | -
HMR_2085No13: (No13) | 2.8935e-08 prot_P28161 [extracellular] + pmet_HMR_2085 [endoplasmic reticulum] => estrone-3,4-quinone [endoplasmic reticulum] + GSH [endoplasmic reticulum] | several | - | GSTM2 | -
HMR_2085_REVNo2: (reversible) (No2) | 2.0276e-07 prot_P09211 [extracellular] + pmet_HMR_2085_REV [endoplasmic reticulum] => 4-hydroxyestrone-2-S-glutathione [endoplasmic reticulum] | several | - | GSTP1 | -
HMR_2085_REVNo3: (reversible) (No3) | 2.0276e-07 prot_Q99735 [extracellular] + pmet_HMR_2085_REV [endoplasmic reticulum] => 4-hydroxyestrone-2-S-glutathione [endoplasmic reticulum] | several | - | MGST2 | -
HMR_2085_REVNo4: (reversible) (No4) | 2.0276e-07 prot_O43708 [extracellular] + pmet_HMR_2085_REV [endoplasmic reticulum] => 4-hydroxyestrone-2-S-glutathione [endoplasmic reticulum] | several | - | GSTZ1 | -
HMR_2085_REVNo5: (reversible) (No5) | 2.0276e-07 prot_P0CG30 [extracellular] + pmet_HMR_2085_REV [endoplasmic reticulum] => 4-hydroxyestrone-2-S-glutathione [endoplasmic reticulum] | several | - | GSTT2B | -
HMR_2085_REVNo6: (reversible) (No6) | 2.0276e-07 prot_P09488 [extracellular] + pmet_HMR_2085_REV [endoplasmic reticulum] => 4-hydroxyestrone-2-S-glutathione [endoplasmic reticulum] | several | - | GSTM1 | -
HMR_2085_REVNo7: (reversible) (No7) | 2.0276e-07 prot_P21266 [extracellular] + pmet_HMR_2085_REV [endoplasmic reticulum] => 4-hydroxyestrone-2-S-glutathione [endoplasmic reticulum] | several | - | GSTM3 | -
HMR_2085_REVNo8: (reversible) (No8) | 2.0276e-07 prot_O14880 [extracellular] + pmet_HMR_2085_REV [endoplasmic reticulum] => 4-hydroxyestrone-2-S-glutathione [endoplasmic reticulum] | several | - | MGST3 | -
HMR_2085_REVNo9: (reversible) (No9) | 2.0276e-07 prot_P78417 [extracellular] + pmet_HMR_2085_REV [endoplasmic reticulum] => 4-hydroxyestrone-2-S-glutathione [endoplasmic reticulum] | several | - | GSTO1 | -
HMR_2085_REVNo10: (reversible) (No10) | 2.0276e-07 prot_Q03013 [extracellular] + pmet_HMR_2085_REV [endoplasmic reticulum] => 4-hydroxyestrone-2-S-glutathione [endoplasmic reticulum] | several | - | GSTM4 | -
HMR_2085_REVNo11: (reversible) (No11) | 2.0276e-07 prot_O15217 [extracellular] + pmet_HMR_2085_REV [endoplasmic reticulum] => 4-hydroxyestrone-2-S-glutathione [endoplasmic reticulum] | several | - | GSTA4 | -
HMR_2085_REVNo12: (reversible) (No12) | 2.0276e-07 prot_Q9Y2Q3 [extracellular] + pmet_HMR_2085_REV [endoplasmic reticulum] => 4-hydroxyestrone-2-S-glutathione [endoplasmic reticulum] | several | - | GSTK1 | -
HMR_2085_REVNo13: (reversible) (No13) | 2.0276e-07 prot_P28161 [extracellular] + pmet_HMR_2085_REV [endoplasmic reticulum] => 4-hydroxyestrone-2-S-glutathione [endoplasmic reticulum] | several | - | GSTM2 | -
HMR_2112_REVNo2: (reversible) (No2) | 2.8935e-08 prot_P09211 [extracellular] + pmet_HMR_2112_REV [endoplasmic reticulum] => 17beta-estradiol-2,3-quinone [endoplasmic reticulum] + GSH [endoplasmic reticulum] | several | - | GSTP1 | -
HMR_2112_REVNo3: (reversible) (No3) | 2.8935e-08 prot_Q99735 [extracellular] + pmet_HMR_2112_REV [endoplasmic reticulum] => 17beta-estradiol-2,3-quinone [endoplasmic reticulum] + GSH [endoplasmic reticulum] | several | - | MGST2 | -
HMR_2112_REVNo4: (reversible) (No4) | 2.8935e-08 prot_O43708 [extracellular] + pmet_HMR_2112_REV [endoplasmic reticulum] => 17beta-estradiol-2,3-quinone [endoplasmic reticulum] + GSH [endoplasmic reticulum] | several | - | GSTZ1 | -
HMR_2112_REVNo5: (reversible) (No5) | 2.8935e-08 prot_P0CG30 [extracellular] + pmet_HMR_2112_REV [endoplasmic reticulum] => 17beta-estradiol-2,3-quinone [endoplasmic reticulum] + GSH [endoplasmic reticulum] | several | - | GSTT2B | -
HMR_2112_REVNo6: (reversible) (No6) | 2.8935e-08 prot_P09488 [extracellular] + pmet_HMR_2112_REV [endoplasmic reticulum] => 17beta-estradiol-2,3-quinone [endoplasmic reticulum] + GSH [endoplasmic reticulum] | several | - | GSTM1 | -
HMR_2112_REVNo7: (reversible) (No7) | 2.8935e-08 prot_P21266 [extracellular] + pmet_HMR_2112_REV [endoplasmic reticulum] => 17beta-estradiol-2,3-quinone [endoplasmic reticulum] + GSH [endoplasmic reticulum] | several | - | GSTM3 | -
HMR_2112_REVNo8: (reversible) (No8) | 2.8935e-08 prot_O14880 [extracellular] + pmet_HMR_2112_REV [endoplasmic reticulum] => 17beta-estradiol-2,3-quinone [endoplasmic reticulum] + GSH [endoplasmic reticulum] | several | - | MGST3 | -
HMR_2112_REVNo9: (reversible) (No9) | 2.8935e-08 prot_P78417 [extracellular] + pmet_HMR_2112_REV [endoplasmic reticulum] => 17beta-estradiol-2,3-quinone [endoplasmic reticulum] + GSH [endoplasmic reticulum] | several | - | GSTO1 | -
HMR_2112_REVNo10: (reversible) (No10) | 2.8935e-08 prot_Q03013 [extracellular] + pmet_HMR_2112_REV [endoplasmic reticulum] => 17beta-estradiol-2,3-quinone [endoplasmic reticulum] + GSH [endoplasmic reticulum] | several | - | GSTM4 | -
HMR_2112_REVNo11: (reversible) (No11) | 2.8935e-08 prot_O15217 [extracellular] + pmet_HMR_2112_REV [endoplasmic reticulum] => 17beta-estradiol-2,3-quinone [endoplasmic reticulum] + GSH [endoplasmic reticulum] | several | - | GSTA4 | -
HMR_2112_REVNo12: (reversible) (No12) | 2.8935e-08 prot_Q9Y2Q3 [extracellular] + pmet_HMR_2112_REV [endoplasmic reticulum] => 17beta-estradiol-2,3-quinone [endoplasmic reticulum] + GSH [endoplasmic reticulum] | several | - | GSTK1 | -
HMR_2112_REVNo13: (reversible) (No13) | 2.8935e-08 prot_P28161 [extracellular] + pmet_HMR_2112_REV [endoplasmic reticulum] => 17beta-estradiol-2,3-quinone [endoplasmic reticulum] + GSH [endoplasmic reticulum] | several | - | GSTM2 | -
HMR_2112No2: (No2) | 2.0276e-07 prot_P09211 [extracellular] + pmet_HMR_2112 [endoplasmic reticulum] => 2-hydroxy-17beta-estradiol-1-S-glutathione [endoplasmic reticulum] | several | - | GSTP1 | -
HMR_2112No3: (No3) | 2.0276e-07 prot_Q99735 [extracellular] + pmet_HMR_2112 [endoplasmic reticulum] => 2-hydroxy-17beta-estradiol-1-S-glutathione [endoplasmic reticulum] | several | - | MGST2 | -
HMR_2112No4: (No4) | 2.0276e-07 prot_O43708 [extracellular] + pmet_HMR_2112 [endoplasmic reticulum] => 2-hydroxy-17beta-estradiol-1-S-glutathione [endoplasmic reticulum] | several | - | GSTZ1 | -
HMR_2112No5: (No5) | 2.0276e-07 prot_P0CG30 [extracellular] + pmet_HMR_2112 [endoplasmic reticulum] => 2-hydroxy-17beta-estradiol-1-S-glutathione [endoplasmic reticulum] | several | - | GSTT2B | -
HMR_2112No6: (No6) | 2.0276e-07 prot_P09488 [extracellular] + pmet_HMR_2112 [endoplasmic reticulum] => 2-hydroxy-17beta-estradiol-1-S-glutathione [endoplasmic reticulum] | several | - | GSTM1 | -
HMR_2112No7: (No7) | 2.0276e-07 prot_P21266 [extracellular] + pmet_HMR_2112 [endoplasmic reticulum] => 2-hydroxy-17beta-estradiol-1-S-glutathione [endoplasmic reticulum] | several | - | GSTM3 | -
HMR_2112No8: (No8) | 2.0276e-07 prot_O14880 [extracellular] + pmet_HMR_2112 [endoplasmic reticulum] => 2-hydroxy-17beta-estradiol-1-S-glutathione [endoplasmic reticulum] | several | - | MGST3 | -
HMR_2112No9: (No9) | 2.0276e-07 prot_P78417 [extracellular] + pmet_HMR_2112 [endoplasmic reticulum] => 2-hydroxy-17beta-estradiol-1-S-glutathione [endoplasmic reticulum] | several | - | GSTO1 | -
HMR_2112No10: (No10) | 2.0276e-07 prot_Q03013 [extracellular] + pmet_HMR_2112 [endoplasmic reticulum] => 2-hydroxy-17beta-estradiol-1-S-glutathione [endoplasmic reticulum] | several | - | GSTM4 | -
HMR_2112No11: (No11) | 2.0276e-07 prot_O15217 [extracellular] + pmet_HMR_2112 [endoplasmic reticulum] => 2-hydroxy-17beta-estradiol-1-S-glutathione [endoplasmic reticulum] | several | - | GSTA4 | -
HMR_2112No12: (No12) | 2.0276e-07 prot_Q9Y2Q3 [extracellular] + pmet_HMR_2112 [endoplasmic reticulum] => 2-hydroxy-17beta-estradiol-1-S-glutathione [endoplasmic reticulum] | several | - | GSTK1 | -
HMR_2112No13: (No13) | 2.0276e-07 prot_P28161 [extracellular] + pmet_HMR_2112 [endoplasmic reticulum] => 2-hydroxy-17beta-estradiol-1-S-glutathione [endoplasmic reticulum] | several | - | GSTM2 | -
HMR_2108_REVNo2: (reversible) (No2) | 2.8935e-08 prot_P09211 [extracellular] + pmet_HMR_2108_REV [endoplasmic reticulum] => 17beta-estradiol-2,3-quinone [endoplasmic reticulum] + GSH [endoplasmic reticulum] | several | - | GSTP1 | -
HMR_2108_REVNo3: (reversible) (No3) | 2.8935e-08 prot_Q99735 [extracellular] + pmet_HMR_2108_REV [endoplasmic reticulum] => 17beta-estradiol-2,3-quinone [endoplasmic reticulum] + GSH [endoplasmic reticulum] | several | - | MGST2 | -
HMR_2108_REVNo4: (reversible) (No4) | 2.8935e-08 prot_O43708 [extracellular] + pmet_HMR_2108_REV [endoplasmic reticulum] => 17beta-estradiol-2,3-quinone [endoplasmic reticulum] + GSH [endoplasmic reticulum] | several | - | GSTZ1 | -
HMR_2108_REVNo5: (reversible) (No5) | 2.8935e-08 prot_P0CG30 [extracellular] + pmet_HMR_2108_REV [endoplasmic reticulum] => 17beta-estradiol-2,3-quinone [endoplasmic reticulum] + GSH [endoplasmic reticulum] | several | - | GSTT2B | -
HMR_2108_REVNo6: (reversible) (No6) | 2.8935e-08 prot_P09488 [extracellular] + pmet_HMR_2108_REV [endoplasmic reticulum] => 17beta-estradiol-2,3-quinone [endoplasmic reticulum] + GSH [endoplasmic reticulum] | several | - | GSTM1 | -
HMR_2108_REVNo7: (reversible) (No7) | 2.8935e-08 prot_P21266 [extracellular] + pmet_HMR_2108_REV [endoplasmic reticulum] => 17beta-estradiol-2,3-quinone [endoplasmic reticulum] + GSH [endoplasmic reticulum] | several | - | GSTM3 | -
HMR_2108_REVNo8: (reversible) (No8) | 2.8935e-08 prot_O14880 [extracellular] + pmet_HMR_2108_REV [endoplasmic reticulum] => 17beta-estradiol-2,3-quinone [endoplasmic reticulum] + GSH [endoplasmic reticulum] | several | - | MGST3 | -
HMR_2108_REVNo9: (reversible) (No9) | 2.8935e-08 prot_P78417 [extracellular] + pmet_HMR_2108_REV [endoplasmic reticulum] => 17beta-estradiol-2,3-quinone [endoplasmic reticulum] + GSH [endoplasmic reticulum] | several | - | GSTO1 | -
HMR_2108_REVNo10: (reversible) (No10) | 2.8935e-08 prot_Q03013 [extracellular] + pmet_HMR_2108_REV [endoplasmic reticulum] => 17beta-estradiol-2,3-quinone [endoplasmic reticulum] + GSH [endoplasmic reticulum] | several | - | GSTM4 | -
HMR_2108_REVNo11: (reversible) (No11) | 2.8935e-08 prot_O15217 [extracellular] + pmet_HMR_2108_REV [endoplasmic reticulum] => 17beta-estradiol-2,3-quinone [endoplasmic reticulum] + GSH [endoplasmic reticulum] | several | - | GSTA4 | -
HMR_2108_REVNo12: (reversible) (No12) | 2.8935e-08 prot_Q9Y2Q3 [extracellular] + pmet_HMR_2108_REV [endoplasmic reticulum] => 17beta-estradiol-2,3-quinone [endoplasmic reticulum] + GSH [endoplasmic reticulum] | several | - | GSTK1 | -
HMR_2108_REVNo13: (reversible) (No13) | 2.8935e-08 prot_P28161 [extracellular] + pmet_HMR_2108_REV [endoplasmic reticulum] => 17beta-estradiol-2,3-quinone [endoplasmic reticulum] + GSH [endoplasmic reticulum] | several | - | GSTM2 | -
HMR_2108No2: (No2) | 2.0276e-07 prot_P09211 [extracellular] + pmet_HMR_2108 [endoplasmic reticulum] => 2-hydroxy-17beta-estradiol-4-S-glutathione [endoplasmic reticulum] | several | - | GSTP1 | -
HMR_2108No3: (No3) | 2.0276e-07 prot_Q99735 [extracellular] + pmet_HMR_2108 [endoplasmic reticulum] => 2-hydroxy-17beta-estradiol-4-S-glutathione [endoplasmic reticulum] | several | - | MGST2 | -
HMR_2108No4: (No4) | 2.0276e-07 prot_O43708 [extracellular] + pmet_HMR_2108 [endoplasmic reticulum] => 2-hydroxy-17beta-estradiol-4-S-glutathione [endoplasmic reticulum] | several | - | GSTZ1 | -
HMR_2108No5: (No5) | 2.0276e-07 prot_P0CG30 [extracellular] + pmet_HMR_2108 [endoplasmic reticulum] => 2-hydroxy-17beta-estradiol-4-S-glutathione [endoplasmic reticulum] | several | - | GSTT2B | -
HMR_2108No6: (No6) | 2.0276e-07 prot_P09488 [extracellular] + pmet_HMR_2108 [endoplasmic reticulum] => 2-hydroxy-17beta-estradiol-4-S-glutathione [endoplasmic reticulum] | several | - | GSTM1 | -
HMR_2108No7: (No7) | 2.0276e-07 prot_P21266 [extracellular] + pmet_HMR_2108 [endoplasmic reticulum] => 2-hydroxy-17beta-estradiol-4-S-glutathione [endoplasmic reticulum] | several | - | GSTM3 | -
HMR_2108No8: (No8) | 2.0276e-07 prot_O14880 [extracellular] + pmet_HMR_2108 [endoplasmic reticulum] => 2-hydroxy-17beta-estradiol-4-S-glutathione [endoplasmic reticulum] | several | - | MGST3 | -
HMR_2108No9: (No9) | 2.0276e-07 prot_P78417 [extracellular] + pmet_HMR_2108 [endoplasmic reticulum] => 2-hydroxy-17beta-estradiol-4-S-glutathione [endoplasmic reticulum] | several | - | GSTO1 | -
HMR_2108No10: (No10) | 2.0276e-07 prot_Q03013 [extracellular] + pmet_HMR_2108 [endoplasmic reticulum] => 2-hydroxy-17beta-estradiol-4-S-glutathione [endoplasmic reticulum] | several | - | GSTM4 | -
HMR_2108No11: (No11) | 2.0276e-07 prot_O15217 [extracellular] + pmet_HMR_2108 [endoplasmic reticulum] => 2-hydroxy-17beta-estradiol-4-S-glutathione [endoplasmic reticulum] | several | - | GSTA4 | -
HMR_2108No12: (No12) | 2.0276e-07 prot_Q9Y2Q3 [extracellular] + pmet_HMR_2108 [endoplasmic reticulum] => 2-hydroxy-17beta-estradiol-4-S-glutathione [endoplasmic reticulum] | several | - | GSTK1 | -
HMR_2108No13: (No13) | 2.0276e-07 prot_P28161 [extracellular] + pmet_HMR_2108 [endoplasmic reticulum] => 2-hydroxy-17beta-estradiol-4-S-glutathione [endoplasmic reticulum] | several | - | GSTM2 | -
HMR_2097_REVNo2: (reversible) (No2) | 2.8935e-08 prot_P09211 [extracellular] + pmet_HMR_2097_REV [endoplasmic reticulum] => 17beta-estradiol-3,4-quinone [endoplasmic reticulum] + GSH [endoplasmic reticulum] | several | - | GSTP1 | -
HMR_2097_REVNo3: (reversible) (No3) | 2.8935e-08 prot_Q99735 [extracellular] + pmet_HMR_2097_REV [endoplasmic reticulum] => 17beta-estradiol-3,4-quinone [endoplasmic reticulum] + GSH [endoplasmic reticulum] | several | - | MGST2 | -
HMR_2097_REVNo4: (reversible) (No4) | 2.8935e-08 prot_O43708 [extracellular] + pmet_HMR_2097_REV [endoplasmic reticulum] => 17beta-estradiol-3,4-quinone [endoplasmic reticulum] + GSH [endoplasmic reticulum] | several | - | GSTZ1 | -
HMR_2097_REVNo5: (reversible) (No5) | 2.8935e-08 prot_P0CG30 [extracellular] + pmet_HMR_2097_REV [endoplasmic reticulum] => 17beta-estradiol-3,4-quinone [endoplasmic reticulum] + GSH [endoplasmic reticulum] | several | - | GSTT2B | -
HMR_2097_REVNo6: (reversible) (No6) | 2.8935e-08 prot_P09488 [extracellular] + pmet_HMR_2097_REV [endoplasmic reticulum] => 17beta-estradiol-3,4-quinone [endoplasmic reticulum] + GSH [endoplasmic reticulum] | several | - | GSTM1 | -
HMR_2097_REVNo7: (reversible) (No7) | 2.8935e-08 prot_P21266 [extracellular] + pmet_HMR_2097_REV [endoplasmic reticulum] => 17beta-estradiol-3,4-quinone [endoplasmic reticulum] + GSH [endoplasmic reticulum] | several | - | GSTM3 | -
HMR_2097_REVNo8: (reversible) (No8) | 2.8935e-08 prot_O14880 [extracellular] + pmet_HMR_2097_REV [endoplasmic reticulum] => 17beta-estradiol-3,4-quinone [endoplasmic reticulum] + GSH [endoplasmic reticulum] | several | - | MGST3 | -
HMR_2097_REVNo9: (reversible) (No9) | 2.8935e-08 prot_P78417 [extracellular] + pmet_HMR_2097_REV [endoplasmic reticulum] => 17beta-estradiol-3,4-quinone [endoplasmic reticulum] + GSH [endoplasmic reticulum] | several | - | GSTO1 | -
HMR_2097_REVNo10: (reversible) (No10) | 2.8935e-08 prot_Q03013 [extracellular] + pmet_HMR_2097_REV [endoplasmic reticulum] => 17beta-estradiol-3,4-quinone [endoplasmic reticulum] + GSH [endoplasmic reticulum] | several | - | GSTM4 | -
HMR_2097_REVNo11: (reversible) (No11) | 2.8935e-08 prot_O15217 [extracellular] + pmet_HMR_2097_REV [endoplasmic reticulum] => 17beta-estradiol-3,4-quinone [endoplasmic reticulum] + GSH [endoplasmic reticulum] | several | - | GSTA4 | -
HMR_2097_REVNo12: (reversible) (No12) | 2.8935e-08 prot_Q9Y2Q3 [extracellular] + pmet_HMR_2097_REV [endoplasmic reticulum] => 17beta-estradiol-3,4-quinone [endoplasmic reticulum] + GSH [endoplasmic reticulum] | several | - | GSTK1 | -
HMR_2097_REVNo13: (reversible) (No13) | 2.8935e-08 prot_P28161 [extracellular] + pmet_HMR_2097_REV [endoplasmic reticulum] => 17beta-estradiol-3,4-quinone [endoplasmic reticulum] + GSH [endoplasmic reticulum] | several | - | GSTM2 | -
HMR_2097No2: (No2) | 2.0276e-07 prot_P09211 [extracellular] + pmet_HMR_2097 [endoplasmic reticulum] => 4-hydroxy-17beta-estradiol-2-S-glutathione [endoplasmic reticulum] | several | - | GSTP1 | -
HMR_2097No3: (No3) | 2.0276e-07 prot_Q99735 [extracellular] + pmet_HMR_2097 [endoplasmic reticulum] => 4-hydroxy-17beta-estradiol-2-S-glutathione [endoplasmic reticulum] | several | - | MGST2 | -
HMR_2097No4: (No4) | 2.0276e-07 prot_O43708 [extracellular] + pmet_HMR_2097 [endoplasmic reticulum] => 4-hydroxy-17beta-estradiol-2-S-glutathione [endoplasmic reticulum] | several | - | GSTZ1 | -
HMR_2097No5: (No5) | 2.0276e-07 prot_P0CG30 [extracellular] + pmet_HMR_2097 [endoplasmic reticulum] => 4-hydroxy-17beta-estradiol-2-S-glutathione [endoplasmic reticulum] | several | - | GSTT2B | -
HMR_2097No6: (No6) | 2.0276e-07 prot_P09488 [extracellular] + pmet_HMR_2097 [endoplasmic reticulum] => 4-hydroxy-17beta-estradiol-2-S-glutathione [endoplasmic reticulum] | several | - | GSTM1 | -
HMR_2097No7: (No7) | 2.0276e-07 prot_P21266 [extracellular] + pmet_HMR_2097 [endoplasmic reticulum] => 4-hydroxy-17beta-estradiol-2-S-glutathione [endoplasmic reticulum] | several | - | GSTM3 | -
HMR_2097No8: (No8) | 2.0276e-07 prot_O14880 [extracellular] + pmet_HMR_2097 [endoplasmic reticulum] => 4-hydroxy-17beta-estradiol-2-S-glutathione [endoplasmic reticulum] | several | - | MGST3 | -
HMR_2097No9: (No9) | 2.0276e-07 prot_P78417 [extracellular] + pmet_HMR_2097 [endoplasmic reticulum] => 4-hydroxy-17beta-estradiol-2-S-glutathione [endoplasmic reticulum] | several | - | GSTO1 | -
HMR_2097No10: (No10) | 2.0276e-07 prot_Q03013 [extracellular] + pmet_HMR_2097 [endoplasmic reticulum] => 4-hydroxy-17beta-estradiol-2-S-glutathione [endoplasmic reticulum] | several | - | GSTM4 | -
HMR_2097No11: (No11) | 2.0276e-07 prot_O15217 [extracellular] + pmet_HMR_2097 [endoplasmic reticulum] => 4-hydroxy-17beta-estradiol-2-S-glutathione [endoplasmic reticulum] | several | - | GSTA4 | -
HMR_2097No12: (No12) | 2.0276e-07 prot_Q9Y2Q3 [extracellular] + pmet_HMR_2097 [endoplasmic reticulum] => 4-hydroxy-17beta-estradiol-2-S-glutathione [endoplasmic reticulum] | several | - | GSTK1 | -
HMR_2097No13: (No13) | 2.0276e-07 prot_P28161 [extracellular] + pmet_HMR_2097 [endoplasmic reticulum] => 4-hydroxy-17beta-estradiol-2-S-glutathione [endoplasmic reticulum] | several | - | GSTM2 | -
HMR_2074No2: (No2) | 2.8935e-08 prot_P09211 [extracellular] + pmet_HMR_2074 [endoplasmic reticulum] => estrone-2,3-quinone [endoplasmic reticulum] + GSH [endoplasmic reticulum] | several | - | GSTP1 | -
HMR_2074No3: (No3) | 2.8935e-08 prot_Q99735 [extracellular] + pmet_HMR_2074 [endoplasmic reticulum] => estrone-2,3-quinone [endoplasmic reticulum] + GSH [endoplasmic reticulum] | several | - | MGST2 | -
HMR_2074No4: (No4) | 2.8935e-08 prot_O43708 [extracellular] + pmet_HMR_2074 [endoplasmic reticulum] => estrone-2,3-quinone [endoplasmic reticulum] + GSH [endoplasmic reticulum] | several | - | GSTZ1 | -
HMR_2074No5: (No5) | 2.8935e-08 prot_P0CG30 [extracellular] + pmet_HMR_2074 [endoplasmic reticulum] => estrone-2,3-quinone [endoplasmic reticulum] + GSH [endoplasmic reticulum] | several | - | GSTT2B | -
HMR_2074No6: (No6) | 2.8935e-08 prot_P09488 [extracellular] + pmet_HMR_2074 [endoplasmic reticulum] => estrone-2,3-quinone [endoplasmic reticulum] + GSH [endoplasmic reticulum] | several | - | GSTM1 | -
HMR_2074No7: (No7) | 2.8935e-08 prot_P21266 [extracellular] + pmet_HMR_2074 [endoplasmic reticulum] => estrone-2,3-quinone [endoplasmic reticulum] + GSH [endoplasmic reticulum] | several | - | GSTM3 | -
HMR_2074No8: (No8) | 2.8935e-08 prot_O14880 [extracellular] + pmet_HMR_2074 [endoplasmic reticulum] => estrone-2,3-quinone [endoplasmic reticulum] + GSH [endoplasmic reticulum] | several | - | MGST3 | -
HMR_2074No9: (No9) | 2.8935e-08 prot_P78417 [extracellular] + pmet_HMR_2074 [endoplasmic reticulum] => estrone-2,3-quinone [endoplasmic reticulum] + GSH [endoplasmic reticulum] | several | - | GSTO1 | -
HMR_2074No10: (No10) | 2.8935e-08 prot_Q03013 [extracellular] + pmet_HMR_2074 [endoplasmic reticulum] => estrone-2,3-quinone [endoplasmic reticulum] + GSH [endoplasmic reticulum] | several | - | GSTM4 | -
HMR_2074No11: (No11) | 2.8935e-08 prot_O15217 [extracellular] + pmet_HMR_2074 [endoplasmic reticulum] => estrone-2,3-quinone [endoplasmic reticulum] + GSH [endoplasmic reticulum] | several | - | GSTA4 | -
HMR_2074No12: (No12) | 2.8935e-08 prot_Q9Y2Q3 [extracellular] + pmet_HMR_2074 [endoplasmic reticulum] => estrone-2,3-quinone [endoplasmic reticulum] + GSH [endoplasmic reticulum] | several | - | GSTK1 | -
HMR_2074No13: (No13) | 2.8935e-08 prot_P28161 [extracellular] + pmet_HMR_2074 [endoplasmic reticulum] => estrone-2,3-quinone [endoplasmic reticulum] + GSH [endoplasmic reticulum] | several | - | GSTM2 | -
HMR_2074_REVNo2: (reversible) (No2) | 2.0276e-07 prot_P09211 [extracellular] + pmet_HMR_2074_REV [endoplasmic reticulum] => 2-hydroxyestrone-4-S-glutathione [endoplasmic reticulum] | several | - | GSTP1 | -
HMR_2074_REVNo3: (reversible) (No3) | 2.0276e-07 prot_Q99735 [extracellular] + pmet_HMR_2074_REV [endoplasmic reticulum] => 2-hydroxyestrone-4-S-glutathione [endoplasmic reticulum] | several | - | MGST2 | -
HMR_2074_REVNo4: (reversible) (No4) | 2.0276e-07 prot_O43708 [extracellular] + pmet_HMR_2074_REV [endoplasmic reticulum] => 2-hydroxyestrone-4-S-glutathione [endoplasmic reticulum] | several | - | GSTZ1 | -
HMR_2074_REVNo5: (reversible) (No5) | 2.0276e-07 prot_P0CG30 [extracellular] + pmet_HMR_2074_REV [endoplasmic reticulum] => 2-hydroxyestrone-4-S-glutathione [endoplasmic reticulum] | several | - | GSTT2B | -
HMR_2074_REVNo6: (reversible) (No6) | 2.0276e-07 prot_P09488 [extracellular] + pmet_HMR_2074_REV [endoplasmic reticulum] => 2-hydroxyestrone-4-S-glutathione [endoplasmic reticulum] | several | - | GSTM1 | -
HMR_2074_REVNo7: (reversible) (No7) | 2.0276e-07 prot_P21266 [extracellular] + pmet_HMR_2074_REV [endoplasmic reticulum] => 2-hydroxyestrone-4-S-glutathione [endoplasmic reticulum] | several | - | GSTM3 | -
HMR_2074_REVNo8: (reversible) (No8) | 2.0276e-07 prot_O14880 [extracellular] + pmet_HMR_2074_REV [endoplasmic reticulum] => 2-hydroxyestrone-4-S-glutathione [endoplasmic reticulum] | several | - | MGST3 | -
HMR_2074_REVNo9: (reversible) (No9) | 2.0276e-07 prot_P78417 [extracellular] + pmet_HMR_2074_REV [endoplasmic reticulum] => 2-hydroxyestrone-4-S-glutathione [endoplasmic reticulum] | several | - | GSTO1 | -
HMR_2074_REVNo10: (reversible) (No10) | 2.0276e-07 prot_Q03013 [extracellular] + pmet_HMR_2074_REV [endoplasmic reticulum] => 2-hydroxyestrone-4-S-glutathione [endoplasmic reticulum] | several | - | GSTM4 | -
HMR_2074_REVNo11: (reversible) (No11) | 2.0276e-07 prot_O15217 [extracellular] + pmet_HMR_2074_REV [endoplasmic reticulum] => 2-hydroxyestrone-4-S-glutathione [endoplasmic reticulum] | several | - | GSTA4 | -
HMR_2074_REVNo12: (reversible) (No12) | 2.0276e-07 prot_Q9Y2Q3 [extracellular] + pmet_HMR_2074_REV [endoplasmic reticulum] => 2-hydroxyestrone-4-S-glutathione [endoplasmic reticulum] | several | - | GSTK1 | -
HMR_2074_REVNo13: (reversible) (No13) | 2.0276e-07 prot_P28161 [extracellular] + pmet_HMR_2074_REV [endoplasmic reticulum] => 2-hydroxyestrone-4-S-glutathione [endoplasmic reticulum] | several | - | GSTM2 | -
HMR_2070No2: (No2) | 2.8935e-08 prot_P09211 [extracellular] + pmet_HMR_2070 [endoplasmic reticulum] => estrone-2,3-quinone [endoplasmic reticulum] + GSH [endoplasmic reticulum] | several | - | GSTP1 | -
HMR_2070No3: (No3) | 2.8935e-08 prot_Q99735 [extracellular] + pmet_HMR_2070 [endoplasmic reticulum] => estrone-2,3-quinone [endoplasmic reticulum] + GSH [endoplasmic reticulum] | several | - | MGST2 | -
HMR_2070No4: (No4) | 2.8935e-08 prot_O43708 [extracellular] + pmet_HMR_2070 [endoplasmic reticulum] => estrone-2,3-quinone [endoplasmic reticulum] + GSH [endoplasmic reticulum] | several | - | GSTZ1 | -
HMR_2070No5: (No5) | 2.8935e-08 prot_P0CG30 [extracellular] + pmet_HMR_2070 [endoplasmic reticulum] => estrone-2,3-quinone [endoplasmic reticulum] + GSH [endoplasmic reticulum] | several | - | GSTT2B | -
HMR_2070No6: (No6) | 2.8935e-08 prot_P09488 [extracellular] + pmet_HMR_2070 [endoplasmic reticulum] => estrone-2,3-quinone [endoplasmic reticulum] + GSH [endoplasmic reticulum] | several | - | GSTM1 | -
HMR_2070No7: (No7) | 2.8935e-08 prot_P21266 [extracellular] + pmet_HMR_2070 [endoplasmic reticulum] => estrone-2,3-quinone [endoplasmic reticulum] + GSH [endoplasmic reticulum] | several | - | GSTM3 | -
HMR_2070No8: (No8) | 2.8935e-08 prot_O14880 [extracellular] + pmet_HMR_2070 [endoplasmic reticulum] => estrone-2,3-quinone [endoplasmic reticulum] + GSH [endoplasmic reticulum] | several | - | MGST3 | -
HMR_2070No9: (No9) | 2.8935e-08 prot_P78417 [extracellular] + pmet_HMR_2070 [endoplasmic reticulum] => estrone-2,3-quinone [endoplasmic reticulum] + GSH [endoplasmic reticulum] | several | - | GSTO1 | -
HMR_2070No10: (No10) | 2.8935e-08 prot_Q03013 [extracellular] + pmet_HMR_2070 [endoplasmic reticulum] => estrone-2,3-quinone [endoplasmic reticulum] + GSH [endoplasmic reticulum] | several | - | GSTM4 | -
HMR_2070No11: (No11) | 2.8935e-08 prot_O15217 [extracellular] + pmet_HMR_2070 [endoplasmic reticulum] => estrone-2,3-quinone [endoplasmic reticulum] + GSH [endoplasmic reticulum] | several | - | GSTA4 | -
HMR_2070No12: (No12) | 2.8935e-08 prot_Q9Y2Q3 [extracellular] + pmet_HMR_2070 [endoplasmic reticulum] => estrone-2,3-quinone [endoplasmic reticulum] + GSH [endoplasmic reticulum] | several | - | GSTK1 | -
HMR_2070No13: (No13) | 2.8935e-08 prot_P28161 [extracellular] + pmet_HMR_2070 [endoplasmic reticulum] => estrone-2,3-quinone [endoplasmic reticulum] + GSH [endoplasmic reticulum] | several | - | GSTM2 | -
arm_HMR_2071: (arm) | 2-hydroxyestrone-1-S-glutathione => pmet_HMR_2071 | peroxisome | - | MGST1 or GSTP1 or MGST2 or GSTT2 or GSTZ1 or GSTT2B or GSTM1 or GSTM3 or MGST3 or GSTO1 or GSTM4 or GSTA4 or GSTK1 or GSTM2 | -
HMR_2071No1: (No1) | 2.8935e-08 prot_P10620 [extracellular] + pmet_HMR_2071 [peroxisome] => estrone-2,3-quinone [peroxisome] + GSH [peroxisome] | several | - | MGST1 | -
arm_HMR_2071_REV: (reversible) (arm) | estrone-2,3-quinone + GSH => pmet_HMR_2071_REV | peroxisome | - | MGST1 or GSTP1 or MGST2 or GSTT2 or GSTZ1 or GSTT2B or GSTM1 or GSTM3 or MGST3 or GSTO1 or GSTM4 or GSTA4 or GSTK1 or GSTM2 | -
HMR_2071_REVNo1: (reversible) (No1) | 2.0276e-07 prot_P10620 [extracellular] + pmet_HMR_2071_REV [peroxisome] => 2-hydroxyestrone-1-S-glutathione [peroxisome] | several | - | MGST1 | -
HMR_2071_REVNo2: (reversible) (No2) | 2.0276e-07 prot_P09211 [extracellular] + pmet_HMR_2071_REV [peroxisome] => 2-hydroxyestrone-1-S-glutathione [peroxisome] | several | - | GSTP1 | -
HMR_2071_REVNo3: (reversible) (No3) | 2.0276e-07 prot_Q99735 [extracellular] + pmet_HMR_2071_REV [peroxisome] => 2-hydroxyestrone-1-S-glutathione [peroxisome] | several | - | MGST2 | -
HMR_2071_REVNo4: (reversible) (No4) | 2.0276e-07 prot_O43708 [extracellular] + pmet_HMR_2071_REV [peroxisome] => 2-hydroxyestrone-1-S-glutathione [peroxisome] | several | - | GSTZ1 | -
HMR_2071_REVNo5: (reversible) (No5) | 2.0276e-07 prot_P0CG30 [extracellular] + pmet_HMR_2071_REV [peroxisome] => 2-hydroxyestrone-1-S-glutathione [peroxisome] | several | - | GSTT2B | -
HMR_2071_REVNo6: (reversible) (No6) | 2.0276e-07 prot_P09488 [extracellular] + pmet_HMR_2071_REV [peroxisome] => 2-hydroxyestrone-1-S-glutathione [peroxisome] | several | - | GSTM1 | -
HMR_2071_REVNo7: (reversible) (No7) | 2.0276e-07 prot_P21266 [extracellular] + pmet_HMR_2071_REV [peroxisome] => 2-hydroxyestrone-1-S-glutathione [peroxisome] | several | - | GSTM3 | -
HMR_2071_REVNo8: (reversible) (No8) | 2.0276e-07 prot_O14880 [extracellular] + pmet_HMR_2071_REV [peroxisome] => 2-hydroxyestrone-1-S-glutathione [peroxisome] | several | - | MGST3 | -
HMR_2071_REVNo9: (reversible) (No9) | 2.0276e-07 prot_P78417 [extracellular] + pmet_HMR_2071_REV [peroxisome] => 2-hydroxyestrone-1-S-glutathione [peroxisome] | several | - | GSTO1 | -
HMR_2071_REVNo10: (reversible) (No10) | 2.0276e-07 prot_Q03013 [extracellular] + pmet_HMR_2071_REV [peroxisome] => 2-hydroxyestrone-1-S-glutathione [peroxisome] | several | - | GSTM4 | -
HMR_2071_REVNo11: (reversible) (No11) | 2.0276e-07 prot_O15217 [extracellular] + pmet_HMR_2071_REV [peroxisome] => 2-hydroxyestrone-1-S-glutathione [peroxisome] | several | - | GSTA4 | -
HMR_2071_REVNo12: (reversible) (No12) | 2.0276e-07 prot_Q9Y2Q3 [extracellular] + pmet_HMR_2071_REV [peroxisome] => 2-hydroxyestrone-1-S-glutathione [peroxisome] | several | - | GSTK1 | -